SRR9275558.asm1 (Gibbons-Lab/2021_microbiome_course_data): Xylan Metabolism
Organism: an organism or community that the file does not name
4 reactions and 2 genes.
The model file names no subsystems; reactions are grouped by the subsystem or pathway that their identifiers have in BiGG, VMH, KEGG or MetaCyc, so a group may be only a fragment of its pathway.

- H2O + Xylan (4 backbone units, 1 glcur side chain) <=> D-Glucuronate + Xylotetraose in the cytosol. Alpha-glucuronidase, de-branching xylan, no gene assigned.
- 3 H2O + Xylotetraose <=> 4 D-Xylose in the cytosol. Exo-xylosidase, encoded by k141_14_154 or k141_38_8.
- 2 H2O + Xylotriose <=> 3 D-Xylose in the cytosol. Exo-xylosidase, encoded by k141_14_154 or k141_38_8.
- H2O + Xylobiose <=> 2 D-Xylose in the cytosol. Exo-xylosidase, encoded by k141_14_154 or k141_38_8.

Genes: k141_14_154, k141_38_8